One subsystem of Lactobacillus acetotolerans strain UBA4946 (Tjmoutinho/Lactobacillus), a genome-scale metabolic model of Lactobacillus acetotolerans: 4 reactions and 5 genes.
The model file names no subsystems; reactions are grouped by the subsystem or pathway that their identifiers have in BiGG, VMH, KEGG or MetaCyc, so a group may be only a fragment of its pathway.

- H2O + Maltose → 2 D-Glucose in the cytosol. maltose glucohydrolase (EC 3.2.1.20), encoded by 1600_._15_._peg_._1210 or 1600_._15_._peg_._825.
- H2O + Trehalose 6-phosphate ⇌ D-Glucose + D-glucose-6-phosphate in the cytosol. alpha,alpha-Trehalose-6-phosphate phosphoglucohydrolase (EC 3.2.1.122, 3.2.1.93), encoded by 1600_._15_._peg_._631.
- H+ + Glucose-1-phosphate + 1,3-Bisphospho-D-glycerate ⇌ 3-Phosphoglycerate + alpha-D-glucose-1,6-biphosphate in the cytosol. 3-phospho-D-glyceroyl-phosphate:alpha-D-glucose-1-phosphate 6-phosphotransferase (EC 2.7.1.106), encoded by 1600_._15_._peg_._216.
- H2O + maltose-6-phosphate → D-Glucose + D-glucose-6-phosphate in the cytosol. Maltose-6'-phosphate 6-phosphoglucohydrolase (EC 3.2.1.122), encoded by 1600_._15_._peg_._1281.

Genes: 1600_._15_._peg_._1210, 1600_._15_._peg_._825, 1600_._15_._peg_._216, 1600_._15_._peg_._631, 1600_._15_._peg_._1281

Subsystem: Starch and sucrose metabolism